One subsystem of AGORA2 Escherichia coli P0302308 1, a genome-scale metabolic model of Escherichia coli P0302308 1, version 2.01: 8 reactions and 10 genes.

- Menaquinol 8 + Phosphoadenosine phosphosulfate => 2 H+ + Menaquinone 8 + adenosine 3,5-bismonophosphate(4-) + Sulfite in the cytosol. Adenosine phosphosulfate reductase (Menaquinol) (EC 1.8.4.8), encoded by 1116153.3.3665_12.peg.
- 5 H+ + 3 NADPH + Sulfite => 3 H2O + Hydrogen sulfide + 3 NADP+ in the cytosol. sulfite reductase (NADPH2) (EC 1.8.1.2), encoded by 1116153.3.3666_14.peg or 1116153.3.3667_15.peg.
- hydrogen cyanide + thiosulfate(2-) <=> H+ + Sulfite + thiocyanate in the cytosol. Thiosulfate Sulfurtransferase (EC 2.8.1.1), encoded by ECP03023081_RS22625.
- ATP + GTP + H2O + sulfate => 5-adenylyl sulfate(2-) + GDP + phosphate + Diphosphate in the cytosol. Sulfate adenyltransferase (EC 2.7.7.4), encoded by ECP03023081_RS18395 and ECP03023081_RS18400.
- 2-Oxoglutarate + O2 + Taurine => Aminoacetaldehyde + CO2 + H+ + Sulfite + Succinate in the cytosol. Taurine dioxygenase (EC 1.14.11.17), encoded by ECP03023081_RS04785.
- Reduced FMN + O2 + Taurine => Aminoacetaldehyde + FMN + H2O + H+ + Sulfite in the cytosol. FMN-dependent monooxygenase taurine, encoded by ECP03023081_RS09125.
- H2O + Phosphoadenosine phosphosulfate + Reduced thioredoxin => AMP + 2 H+ + phosphate + Sulfite + Oxidized thioredoxin in the cytosol. AMP,sulfite:thioredoxin-disulfide oxidoreductase(adenosine-5-phosphosulfate-forming) (EC 1.8.4.10), encoded by ECP03023081_RS18455 and unknown gene.
- H+ + NADPH + Oxidized thioredoxin <=> NADP+ + Reduced thioredoxin in the cytosol. Thioredoxin reductase (EC 1.8.1.9), encoded by ECP03023081_RS08880.

Genes: 1116153.3.3665_12.peg, ECP03023081_RS18455, ECP03023081_RS18395, ECP03023081_RS18400, 1116153.3.3666_14.peg, 1116153.3.3667_15.peg, ECP03023081_RS04785, ECP03023081_RS09125, ECP03023081_RS22625, ECP03023081_RS08880

Subsystem: Sulfur metabolism